AGORA2 Propionibacterium acidifaciens DSM 21887: NAD metabolism
Organism: Propionibacterium acidifaciens DSM 21887
15 reactions and 13 genes.
Reactions are grouped by the subsystem they have in other AGORA2 strains.

1. L-aspartate oxidase (ASPO1), EC 1.4.3.16
   L-aspartate + H2O + O2 → Hydrogen peroxide + Ammonium + Oxaloacetate  (cytoplasm)
   Genes: K336_RS14325 or K336_RS16530

2. L-aspartate oxidase (ASPO5), EC 1.4.3.16
   L-aspartate + Fumarate → H+ + Iminoaspartate + Succinate  (cytoplasm)

3. quinolinate synthase (QULNS), EC 4.1.99.-
   Dihydroxyacetone phosphate + Iminoaspartate → 2 H2O + phosphate + quinolinate(2-)  (cytoplasm)
   Genes: K336_RS0112775

4. Nicotinate-Nucleotide Diphosphorylase (Carboxylating) (NNDPR), EC 2.4.2.19
   2 H+ + 5-Phospho-alpha-D-ribose 1-diphosphate + quinolinate(2-) → CO2 + Nicotinate D-ribonucleotide + Diphosphate  (cytoplasm)
   Genes: K336_RS0112785

5. Nicotinate-Nucleotide Adenylyltransferase (NNATr), EC 2.7.7.1, 2.7.7.18
   ATP + H+ + Nicotinate D-ribonucleotide → Deamino-NAD+ + Diphosphate  (cytoplasm)
   Genes: K336_RS14865

6. NAD synthase (nh3) (NADS1), EC 6.3.1.5, 6.3.5.1
   ATP + Deamino-NAD+ + Ammonium → AMP + H+ + NAD+ + Diphosphate  (cytoplasm)
   Genes: K336_RS0105550

7. NAD Synthase (Glutamine-Hydrolysing) (NADS2), EC 6.3.5.1
   ATP + Deamino-NAD+ + L-glutamine + H2O → AMP + L-glutamate + H+ + NAD+ + Diphosphate  (cytoplasm)
   Genes: K336_RS0105550

8. Nicotinate-nucleotide dimethylbenzimidazole phosphoribosyltransferase (NNDMBRT), EC 2.4.2.21
   5,6-Dimethylbenzimidazole + Nicotinate D-ribonucleotide → N1-(5-Phospho-alpha-D-ribosyl)-5,6-dimethylbenzimidazole + H+ + Nicotinate  (cytoplasm)
   Genes: K336_RS15050 or K336_RS0102010

9. NAPRTase (NAPRT), EC 2.4.2.11
   H+ + Nicotinate + 5-Phospho-alpha-D-ribose 1-diphosphate → Nicotinate D-ribonucleotide + Diphosphate  (cytoplasm)
   Genes: K336_RS0108985

10. L-aspartate oxidase (ASPO6), EC 1.4.3.16
   L-aspartate + O2 → Hydrogen peroxide + H+ + Iminoaspartate  (cytoplasm)
   Genes: K336_RS14325 or K336_RS16530

11. NAD Kinase (NADK), EC 2.7.1.23
   ATP + NAD+ → ADP + H+ + NADP+  (cytoplasm)
   Genes: K336_RS0111345

12. NAD kinase (dTTP) (NADK2), EC 2.7.1.23
   dTTP + NAD+ → dTDP + H+ + NADP+  (cytoplasm)
   Genes: K336_RS0111345

13. nicotinamidase (NNAM), EC 3.5.1.19
   H2O + Nicotinamide → Nicotinate + Ammonium  (cytoplasm)
   Genes: K336_RS15590

14. NAD(P) transhydrogenase (B-specific) (THD1), EC 1.6.1.1
   NAD+ + NADPH ⇌ NADH + NADP+  (cytoplasm)
   Genes: K336_RS0104255 or K336_RS0104250

15. NAD(P) transhydrogenase (THD2), EC 1.6.1.1
   2 H+ [extracellular] + NADH [cytoplasm] + NADP+ [cytoplasm] → 2 H+ [cytoplasm] + NAD+ [cytoplasm] + NADPH [cytoplasm]
   Genes: K336_RS0104255 and K336_RS0104250

Genes: K336_RS14325, K336_RS16530, K336_RS0111345, K336_RS0105550, K336_RS0108985, K336_RS15590, K336_RS14865, K336_RS15050, K336_RS0102010, K336_RS0112785, K336_RS0112775, K336_RS0104255, K336_RS0104250